One subsystem of 2126740.109 (emmamglass/ProbioticsAndWomensHealth), a genome-scale metabolic model of Clostridium fessum: 9 reactions and 15 genes.
The model file names no subsystems; reactions are grouped by the subsystem or pathway that their identifiers have in BiGG, VMH, KEGG or MetaCyc, so a group may be only a fragment of its pathway.
Gene identifiers with a prefix, such as era:ERE_03900, appear to be sequence matches in KEGG and can belong to other species.

1. ATP:D-fructose 6-phosphotransferase, EC 2.7.1.1, 2.7.1.4
   ATP + D-Fructose ⇌ ADP + H+ + 6-O-phosphonato-beta-D-fructofuranose  (cytosol)
   Genes: era:ERE_03900 or cthm:CFE_0367 or rum:CK1_23460

2. D-mannose-6-phosphate aldose-ketose-isomerase, EC 5.3.1.8
   D-mannose-6-phosphate ⇌ 6-O-phosphonato-beta-D-fructofuranose  (cytosol)
   Genes: abam:B1s21122_02915

3. Diphosphate:Beta-D-Fructose-6-Phosphate 1-Phosphotransferase, EC 2.7.1.90
   PPi + 6-O-phosphonato-beta-D-fructofuranose ⇌ Phosphate + H+ + 1,6-di-O-phosphonato-beta-D-fructofuranose  (cytosol)
   Genes: csh:Closa_0173 or cso:CLS_19910

4. Protein-N(pai)-phosphohistidine:sugar N(pai)-phosphotransferase, EC 2.7.1.69
   D-Mannitol + Protein N-pros-phosphohistidine ⇌ Protein histidine + 1-O-phosphonato-D-mannitol  (cytosol)
   Genes: dat:HRM2_08670

5. Protein-N(pai)-phosphohistidine:sugar N(pai)-phosphotransferase, EC 2.7.1.69
   D-Fructose + Protein N-pros-phosphohistidine ⇌ D-fructose-1-phosphate + Protein histidine  (cytosol)
   Genes: byl:A4V09_21170

6. Fructose-1-Phosphate Kinase, EC 2.7.1.56
   ATP + D-fructose-1-phosphate ⇌ ADP + H+ + D-fructose-1,6-bisphosphate  (cytosol)
   Genes: rto:RTO_26520

7. D-Fructose 1-phosphate D-glyceraldehyde-3-phosphate-lyase, EC 4.1.2.13
   D-fructose-1-phosphate ⇌ D-Glyceraldehyde + Glycerone-phosphate  (cytosol)
   Genes: bprs:CK3_00680

8. Mannose-1-Phosphate Guanylyltransferase, EC 2.7.7.13
   D-Mannose1-phosphate + GTP → PPi + GDP-mannose  (cytosol)
   Genes: rum:CK1_06230 or ful:C4N20_04100 or spos:DV702_01210

9. D-Allose-6-Phosphate Aldose-Ketose-Isomerase, EC 5.3.1.-
   D-Allose 6-phosphate ⇌ Allulose 6-phosphate  (cytosol)
   Genes: pcay:FRD00_24375 or bprs:CK3_12280

Subsystem: Fructose and mannose metabolism